# De Novo Triacylglycerol Biosynthesis TG(14:0/14:0/20:4(5Z,8Z,11Z,14Z)) (SMP0087932, PW088951)

Organism: Rattus norvegicus
Category: Metabolic

## Description
A triglyceride (TG, triacylglycerol, TAG, or triacylglyceride) is an ester derived from glycerol and three fatty acids. Triglycerides are the main constituents of body fat in humans and other animals, as well as vegetable fat. They are also present in the blood to enable the bidirectional transference of adipose fat and blood glucose from the liver, and are a major component of human skin oils (Wikipedia). De novo biosynthesis of triglycerides is also known as the phosphatidic acid pathway, and it is mainly associated with the liver and adipose tissue. All membrane-localized enzymes are coloured dark green in the image. First, dihydroxyacetone phosphate (or glycerone phosphate) from glycolysis is used by the cytosolic enzyme glycerol-3-phosphate dehydrogenase [NAD(+)] to synthesize sn-glycerol 3-phosphate. Second, the mitochondrial outer membrane enzyme glycerol-3-phosphate acyltransferase esterifies an acyl-group to the sn-1 position of sn-glycerol 3-phosphate to form 1-acyl-sn-glycerol 3-phosphate (lysophosphatidic acid or LPA). The next three steps are localized to the endoplasmic reticulum membrane. The enzyme 1-acyl-sn-glycerol-3-phosphate acyltransferase converts LPA into phosphatidic acid (1,2-diacyl-sn-glycerol 3-phosphate) by esterifying an acyl-group to the sn-2 position of the glycerol backbone. Next, magnesium-dependent phosphatidate phosphatase catalyzes the conversion of phosphatidic acid into diacylglycerol. Last, the enzyme diacylglycerol O-acyltransferase synthesizes triacylglycerol from diacylglycerol and a fatty acyl-CoA.

## Proteins
Glycerol-3-phosphate dehydrogenase [NAD(+)] (Gpd1l, D3ZAP9); Glycerol-3-phosphate acyltransferase 2, mitochondrial (Gpat2, D3ZI76); 1-acylglycerol-3-phosphate O-acyltransferase 1; Lipin 2; Diacylglycerol O-acyltransferase 1 (Dgat1, Q9ERM3)

## Metabolites
Arachidonyl-CoA; Coenzyme A; DG(14:0/14:0/0:0); Dihydroxyacetone phosphate; Glycerol 3-phosphate; Hydrogen Ion; LPA(14:0/0:0); NAD; NADH; PA(14:0/14:0); Phosphate; TG(14:0/14:0/20:4(5Z,8Z,11Z,14Z)); Tetradecanoyl-CoA; Water

## Reactions and transport
1. NADH + Dihydroxyacetone phosphate + Hydrogen Ion => NAD + Glycerol 3-phosphate; catalysed by Glycerol-3-phosphate dehydrogenase [NAD(+)], cytoplasmic (Gpd1l)
2. Tetradecanoyl-CoA + Glycerol 3-phosphate => Coenzyme A + LPA(14:0/0:0); catalysed by Glycerol-3-phosphate acyltransferase 2, mitochondrial (Gpat2)
3. Transport: LPA(14:0/0:0) [Mitochondrial Outer Membrane] => LPA(14:0/0:0) [Endoplasmic Reticulum Membrane]
4. LPA(14:0/0:0) + Tetradecanoyl-CoA => Coenzyme A + PA(14:0/14:0); catalysed by 1-acylglycerol-3-phosphate O-acyltransferase 1
5. PA(14:0/14:0) + Water => DG(14:0/14:0/0:0) + Phosphate; catalysed by Lipin 2
6. DG(14:0/14:0/0:0) + Arachidonyl-CoA => Coenzyme A + TG(14:0/14:0/20:4(5Z,8Z,11Z,14Z)); catalysed by Diacylglycerol O-acyltransferase (Dgat1)

## Linked pathways
Glycolysis via Dihydroxyacetone phosphate